Reactions with no subsystem in Escherichia coli G58 1
Subsystem of AGORA2 Escherichia coli G58 1, a genome-scale metabolic model of Escherichia coli G58 1, version 2.01. It holds 40 reactions and 18 genes.

reaction | equation | compartment | EC | gene rule | PMID
ATPS4pp: ATP synthase (four protons for one ATP), periplasmatic | ADP [cytosol] + 4 proton [periplasm] + hydrogenphosphate [cytosol] → ATP [cytosol] + Water [cytosol] + 3 proton [cytosol] | several | - | - | -
CYTBDpp: cytochrome oxidase bd (ubiquinol-8: 2 protons), periplasmatic | 2 proton [cytosol] + 0.5 O2 [cytosol] + Ubiquinol-8 [cytosol] → Water [cytosol] + 2 proton [periplasm] + Ubiquinone-8 [cytosol] | several | - | - | -
FDH2pp: formate dehydrogenase (quinone-8: 2 protons), periplasmatic | Formate [cytosol] + 3 proton [cytosol] + Ubiquinone-8 [cytosol] → Carbon dioxide [cytosol] + 2 proton [periplasm] + Ubiquinol-8 [cytosol] | several | - | - | -
FDMO: FMNH2-dependent monooxygenase | Reduced FMN + Isethionic acid + O2 → FMN + glycolaldehyde + Water + proton + Sulfite | cytosol | 1.14.14.5 | BE95_RS16295 or WP_000056006.1 | -
FDMO2: FMNH2-dependent monooxygenase (methanesulfonate) | Reduced FMN + methanesulfonate + O2 → formaldehyde + FMN + Water + proton + Sulfite | cytosol | 1.14.14.34, 1.14.14.5, 1.14.14. | WP_000056006.1 or BE95_RS16295 | -
FDMO3: FMNH2-dependent monooxygenase (ethanesulfonate) | ethanesulfonate + Reduced FMN + O2 → Acetaldehyde + FMN + Water + proton + Sulfite | cytosol | - | BE95_RS16295 or WP_000056006.1 | -
FDMO4: FMNH2-dependent monooxygenase (butanesulfonate) | butanesulfonate + Reduced FMN + O2 → Butanal + FMN + Water + proton + Sulfite | cytosol | 1.14.14.5 | WP_000056006.1 or BE95_RS16295 | -
FDMO5: FMN-dependent monooxygenase (hexanesulfonate) | Reduced FMN + hexanesulfonate + O2 → FMN + Water + proton + hexanal + Sulfite | cytosol | - | WP_000056006.1 or BE95_RS16295 | -
FDMO6: FMNH2-dependent monooxygenase (sulfoacetate) | Reduced FMN + O2 + sulfoacetate → FMN + glyoxylate + Water + proton + Sulfite | cytosol | - | WP_000056006.1 or BE95_RS16295 | -
FE2DH: Fe2 NAD oxidoreductase | 2 Fe2+ + proton + Nicotinamide adenine dinucleotide ⇌ 2 Fe3+ + Nicotinamide adenine dinucleotide - reduced | cytosol | - | BE95_RS16950 | -
bio1 | 0.0030965 10-Formyltetrahydrofolate + 0.0030965 2-Demethylmenaquinone 8 + 0.0030965 5-Methyltetrahydrofolate + 0.0030965 acyl carrier protein + 0.025011 Peptidoglycan polymer (n subunits) + 0.0030965 Adenosylcobalamin + 0.42793 L-alanine + 0.0030965 S-Adenosyl-L-methionine + 0.2467 L-arginine + 0.20083 L-asparagine + 0.20083 L-aspartate + 40.1102 ATP + 0.0030965 calcium(2+) + 0.0030965 Chloride + 0.010648 cardiolipin (tetraoctadecanoyl, n-C18:0) + 0.010648 cardiolipin (14-methyl-hexadecanoyl, anteiso-C17) + 0.010648 cardiolipin (15-methyl-hexadecanoyl, iso-C17) + 0.0030965 Coenzyme A + 0.0030965 Co2+ + 0.025011 core oligosaccharide lipid A + 0.084104 CTP + 0.0030965 Cu2+ + 0.076147 L-cysteine + 0.015796 dATP + 0.016245 dCTP + 0.016245 dGTP + DNA replication + 0.02504 dTDP-L-rhamnose + 0.015796 dTTP + 0.0030965 Flavin adenine dinucleotide oxidized + 0.0030965 Fe2+ + 0.0030965 Fe3+ + 0.21909 L-glutamine + 0.21909 L-glutamate + 0.50987 Glycine + 0.0030965 Reduced glutathione + 0.13541 GTP + 35.5403 Water + 0.079264 L-histidine + 0.2418 L-isoleucine + 0.0030965 potassium + 0.02504 KDO(2)-lipid IV(A) with laurate + 0.37539 L-leucine + 0.28544 L-lysine + 0.1278 L-methionine + 0.0030965 magnesium + 0.0030965 Mn2+ + 0.0030965 Menaquinone 8 + 0.0030965 Nicotinamide adenine dinucleotide + 0.0030965 Nicotinamide adenine dinucleotide phosphate + 0.010648 phosphatidylethanolamine (dioctadecanoyl, n-C18:0) + 0.010648 Phosphatidylethanolamine (14-methyl-hexadecanoyl, anteiso-C17) + 0.010648 Phosphatidylethanolamine (15-methyl-hexadecanoyl, iso-C17) + 0.010648 Phosphatidylglycerol (dioctadecanoyl, n-C18:0) + 0.010648 Phosphatidylglycerol (14-methyl-hexadecanoyl, anteiso-C17) + 0.010648 Phosphatidylglycerol (15-methyl-hexadecanoyl, iso-C17) + 0.15452 L-phenylalanine + 0.0030965 Protoheme + 0.18435 L-proline + Protein biosynthesis + 0.0030965 Putrescine + 0.0030965 Pyridoxal 5-phosphate + 0.0030965 Ubiquinone-8 + 0.0030965 Riboflavin + RNA transcription + 0.17946 L-serine + 0.0030965 Siroheme + 0.0030965 sulfate + 0.0030965 Spermidine + 0.0030965 5,6,7,8-Tetrahydrofolate + 0.0030965 Thiamine diphosphate + 0.21107 L-threonine + 0.047202 L-tryptophan + 0.12068 L-tyrosine + 0.025011 Undecaprenyl diphosphate + 0.090832 UTP + 0.35223 L-valine + 0.0030965 Zinc → 0.025011 Peptidoglycan polymer (n-1 subunits) + 40 ADP + 0.0030965 apoprotein + Produced biomass + 0.0030965 Cobinamide + 0.0030965 5,6-Dimethylbenzimidazole + 40 proton + 39.9969 hydrogenphosphate + 0.4846 Diphosphate | cytosol | - | - | -
FLVRx: flavin reductase (NAD) | proton + Nicotinamide adenine dinucleotide - reduced + Riboflavin → Nicotinamide adenine dinucleotide + Reduced riboflavin | cytosol | 1.5.1.36, 1.5.1.41 | BE95_RS18330 | -
FRDO: frdo | Reduced ferredoxin + Nicotinamide adenine dinucleotide phosphate → Oxidized ferredoxin + proton + Nicotinamide adenine dinucleotide phosphate - reduced | cytosol | 1.18.1.2 | WP_000796332.1 or BE95_RS02390 or WP_001287026.1 | -
HYD4: hydrogen:ferredoxin oxidoreductase | Reduced ferredoxin → Oxidized ferredoxin + Hydrogen | cytosol | 1.12.7.2 | - | -
HYD1pp: hydrogenase (ubiquinone-8: 2 protons), periplasmatic | Hydrogen [cytosol] + 2 proton [cytosol] + Ubiquinone-8 [cytosol] → 2 proton [periplasm] + Ubiquinol-8 [cytosol] | several | - | - | -
HYD2pp: Hydrogenase (menaquinone8: 2 protons), periplasmatic | Hydrogen [cytosol] + 2 proton [cytosol] + Menaquinone 8 [cytosol] → 2 proton [periplasm] + Menaquinol 8 [cytosol] | several | - | - | -
CYOmqpp: Cytochrome oxidase, proton pump (Menaquinol), periplasmatic | 4 proton [cytosol] + Menaquinol 8 [cytosol] + 0.5 O2 [cytosol] → Water [cytosol] + 4 proton [periplasm] + Menaquinone 8 [cytosol] | several | - | - | -
NADH10: NADH dehydrogenase (menaquinone-8 & 0 protons) | proton + Menaquinone 8 + Nicotinamide adenine dinucleotide - reduced → Menaquinol 8 + Nicotinamide adenine dinucleotide | cytosol | 1.6.5.3 | BE95_RS15510 or WP_000211045.1 | -
CYTBD2pp: cytochrome oxidase bd (menaquinol-8: 2 protons), periplasmatic | 2 proton [cytosol] + Menaquinol 8 [cytosol] + 0.5 O2 [cytosol] → Water [cytosol] + 2 proton [periplasm] + Menaquinone 8 [cytosol] | several | - | - | -
DMSOR1: Dimethyl sulfoxide reductase (Menaquinol 8) | Dimethyl sulfoxide + Menaquinol 8 → Dimethyl sulfide + Water + Menaquinone 8 | cytosol | 1.8.5.3 | BE95_RS16495 and BE95_RS16490 and BE95_RS16485 | -
DMSORmqpp: Dimethyl sulfoxide reductase (Menaquinol), periplasmatic | Dimethyl sulfoxide [periplasm] + Menaquinol 8 [cytosol] → Dimethyl sulfide [periplasm] + Water [periplasm] + Menaquinone 8 [cytosol] | several | - | - | -
NO2rPmqpp: Ammonia-forming cytochrome c nitrite reductase, periplasmic (Menaquinol), periplasmatic | 2 proton [periplasm] + 3 Menaquinol 8 [cytosol] + Nitrite [periplasm] → 2 Water [periplasm] + 3 Menaquinone 8 [cytosol] + Ammonium [periplasm] | several | - | - | -
NO3R2pp: Nitrate reductase (Menaquinol-8), periplasmatic | 2 proton [cytosol] + Menaquinol 8 [cytosol] + Nitrate [cytosol] → Water [cytosol] + 2 proton [periplasm] + Menaquinone 8 [cytosol] + Nitrite [cytosol] | several | - | - | -
NTRIR2x: nitrite Reductase (NADH) | 5 proton + 3 Nicotinamide adenine dinucleotide - reduced + Nitrite → 2 Water + 3 Nicotinamide adenine dinucleotide + Ammonium | cytosol | 1.7.1.15 | 754078.3.3668_50.peg | -
NTRIR2y: Nitrite reductase (NADP) | 5 proton + 3 Nicotinamide adenine dinucleotide phosphate - reduced + Nitrite → 2 Water + 3 Nicotinamide adenine dinucleotide phosphate + Ammonium | cytosol | 1.7.1.4 | 754078.3.3668_50.peg | -
NTRIR5: Cytochrome c nitrite reductase | 6 Ferricytochrome c + 2 Water + Ammonium ⇌ 6 Ferrocytochrome C + 8 proton + Nitrite | cytosol | 1.7.2.2 | BE95_RS01670 | -
NO3rPmqpp: Respiratory nitrate reductase, periplasmic (Menaquinol), periplasmatic | Menaquinol 8 [cytosol] + Nitrate [periplasm] → Water [periplasm] + Menaquinone 8 [cytosol] + Nitrite [periplasm] | several | - | - | -
NO2rPuqpp: Ammonia-forming cytochrome c nitrite reductase, periplasmic (Ubiquinol), periplasmatic | 2 proton [periplasm] + Nitrite [periplasm] + 3 Ubiquinol-8 [cytosol] → 2 Water [periplasm] + Ammonium [periplasm] + 3 Ubiquinone-8 [cytosol] | several | - | - | -
TMAOR1: Trimethylamine N-oxide reductase (menaquinol 8) | proton + Menaquinol 8 + Trimethylamine N-oxide → Water + Menaquinone 8 + trimethylamine | cytosol | 1.6.6.9 | BE95_RS16485 and BE95_RS16490 and BE95_RS16495 | -
TMAOR1epp: Trimethylamine N-oxide reductase menaquinol 8 (extracellular) irreversible, periplasmatic | proton [periplasm] + Menaquinol 8 [cytosol] + Trimethylamine N-oxide [periplasm] → Water [periplasm] + Menaquinone 8 [cytosol] + trimethylamine [periplasm] | several | - | - | -
TMAOR2epp: Trimethylamine N-oxide reductase demethylmenaquinol 8 (extracellular), periplasmatic | 2-Demethylmenaquinol 8 [cytosol] + proton [periplasm] + Trimethylamine N-oxide [periplasm] ⇌ 2-Demethylmenaquinone 8 [cytosol] + Water [periplasm] + trimethylamine [periplasm] | several | - | - | -
HYD3: Hydrogenase (Demethylmenaquinone-8: 2 protons) | 2-Demethylmenaquinone 8 + Hydrogen → 2-Demethylmenaquinol 8 | cytosol | 1.12.99.6 | (BE95_RS06920 or BE95_RS16125) and (BE95_RS16120 or BE95_RS06935) | -
DMSOR2: Dimethyl sulfoxide reductase (Demethylmenaquinol 8) | 2-Demethylmenaquinol 8 + Dimethyl sulfoxide → 2-Demethylmenaquinone 8 + Dimethyl sulfide + Water | cytosol | 1.8.5.3 | BE95_RS16495 and BE95_RS16485 and BE95_RS16490 | -
NADH9: NADH dehydrogenase (demethylmenaquinone-8 & 0 protons) | 2-Demethylmenaquinone 8 + proton + Nicotinamide adenine dinucleotide - reduced → 2-Demethylmenaquinol 8 + Nicotinamide adenine dinucleotide | cytosol | 1.6.5.3 | WP_000211045.1 or BE95_RS15510 | -
DMSORdmqpp: Dimethyl sulfoxide reductase (2-demethylmenaquinone), periplasmatic | 2-Demethylmenaquinol 8 [cytosol] + Dimethyl sulfoxide [periplasm] → 2-Demethylmenaquinone 8 [cytosol] + Dimethyl sulfide [periplasm] + Water [periplasm] | several | - | - | -
TMAOR2: Trimethylamine N-oxide reductase (demethylmenaquinol 8) | 2-Demethylmenaquinol 8 + proton + Trimethylamine N-oxide → 2-Demethylmenaquinone 8 + Water + trimethylamine | cytosol | 1.6.6.9 | BE95_RS16495 and BE95_RS16485 and BE95_RS16490 | -
NADH5: NADH dehydrogenase (ubiquinone-8 ) | proton + Nicotinamide adenine dinucleotide - reduced + Ubiquinone-8 → Nicotinamide adenine dinucleotide + Ubiquinol-8 | cytosol | 1.6.5.3 | BE95_RS15510 or WP_000211045.1 | -
NADH6pp: NADH dehydrogenase (ubiquinone-8 & 3.5 protons), periplasmatic | 4.5 proton [cytosol] + Nicotinamide adenine dinucleotide - reduced [cytosol] + Ubiquinone-8 [cytosol] → 3.5 proton [periplasm] + Nicotinamide adenine dinucleotide [cytosol] + Ubiquinol-8 [cytosol] | several | - | - | -
NO3R1pp: Nitrate reductase (Ubiquinol-8), periplasmatic | 2 proton [cytosol] + Nitrate [cytosol] + Ubiquinol-8 [cytosol] → Water [cytosol] + 2 proton [periplasm] + Nitrite [cytosol] + Ubiquinone-8 [cytosol] | several | - | - | -
NO3rPuqpp: Respiratory nitrate reductase, periplasmic (Ubiquinol), periplasmatic | Nitrate [periplasm] + Ubiquinol-8 [cytosol] → Water [periplasm] + Nitrite [periplasm] + Ubiquinone-8 [cytosol] | several | - | - | -

Genes: BE95_RS16495, BE95_RS16490, BE95_RS16485, BE95_RS16295, WP_000056006.1, BE95_RS16950, BE95_RS18330, WP_000796332.1, BE95_RS02390, WP_001287026.1, BE95_RS06920, BE95_RS16125, BE95_RS16120, BE95_RS06935, BE95_RS15510, WP_000211045.1, 754078.3.3668_50.peg, BE95_RS01670